Pathway: Carbon fixation pathways in prokaryotes - Planococcus sp. 11815
KEGG pathway plao00720
Organism: Planococcus sp. 11815 (Prokaryotes > Bacteria > Bacilli > Planococcus)
Derived from the reference map by orthology, which does not show that the pathway is active here.
Only part of this genome's gene assignments is listed here.
Class: Metabolism > Energy metabolism

Reactions
- Succinate <=> Fumarate. Quinone + Succinate <=> Hydroquinone + Fumarate (R02164, EC 1.3.5.1). Catalysed by succinate dehydrogenase flavoprotein subunit: sdhA (M1Q06_07080).
- Fumarate <=> (S)-Malate. (S)-Malate <=> Fumarate + H2O (R01082, EC 4.2.1.2). Catalysed by fumarate hydratase, class II: fumC (M1Q06_02235).
- Pyruvate => Oxaloacetate. ATP + Pyruvate + HCO3- <=> ADP + Orthophosphate + Oxaloacetate (R00344, EC 6.4.1.1). Catalysed by pyruvate carboxylase: pyc (M1Q06_10710).
- Succinate => Succinyl-CoA. ATP + Succinate + CoA <=> ADP + Orthophosphate + Succinyl-CoA (R00405, EC 6.2.1.5). Catalysed by succinyl-CoA synthetase alpha subunit: sucD (M1Q06_10200); succinyl-CoA synthetase beta subunit: sucC (M1Q06_10205).
- 2-Oxoglutarate => Isocitrate. Isocitrate + NADP+ <=> 2-Oxoglutarate + CO2 + NADPH + H+ (R00267, EC 1.1.1.42). Catalysed by isocitrate dehydrogenase: icd (M1Q06_06850).
